Cardiolipin Biosynthesis CL(i-13:0/14:0/a-15:0/19:0) (SMP0231448)

Organism: Homo sapiens
Category: Metabolite Pathway / Metabolic

Summary
Cardiolipin (CL) is an important component of the inner mitochondrial membrane where it constitutes about 20% of the total lipid composition. It is essential for the optimal function of numerous enzymes that are involved in mitochondrial energy metabolism (Wikipedia). Cardiolipin biosynthesis occurs mainly in the mitochondria, but there also exists an alternative synthesis route for CDP-diacylglycerol that takes place in the endoplasmic reticulum. This second route may supplement this pathway. All membrane-localized enzymes are coloured dark green in the image. First, dihydroxyacetone phosphate (or glycerone phosphate) from glycolysis is used by the cytosolic enzyme glycerol-3-phosphate dehydrogenase [NAD(+)] to synthesize sn-glycerol 3-phosphate. Second, the mitochondrial outer membrane enzyme glycerol-3-phosphate acyltransferase esterifies an acyl-group to the sn-1 position of sn-glycerol 3-phosphate to form 1-acyl-sn-glycerol 3-phosphate (lysophosphatidic acid or LPA). Third, the enzyme 1-acyl-sn-glycerol-3-phosphate acyltransferase converts LPA into phosphatidic acid (PA or 1,2-diacyl-sn-glycerol 3-phosphate) by esterifying an acyl-group to the sn-2 position of the glycerol backbone. PA is then transferred to the inner mitochondrial membrane to continue cardiolipin synthesis. Fourth, magnesium-dependent phosphatidate cytidylyltransferase catalyzes the conversion of PA into CDP-diacylglycerol. Fifth, CDP-diacylglycerol--glycerol-3-phosphate 3-phosphatidyltransferase synthesizes phosphatidylglycerophosphate (PGP). Sixth, phosphatidylglycerophosphatase and protein-tyrosine phosphatase dephosphorylates PGP to form phosphatidylglycerol (PG). Last, cardiolipin synthase catalyzes the synthesis of cardiolipin by transferring a phosphatidyl group from a second CDP-diacylglycerol to PG. It requires a divalent metal cation cofactor.

Reactions among these elements
1. Dihydroxyacetone phosphate + NADH => Glycerol 3-phosphate + NAD; catalyst: Glycerol-3-phosphate dehydrogenase [NAD(+)], cytoplasmic (GPD1)
2. Isotridecanoyl-CoA + Glycerol 3-phosphate => Coenzyme A + LysoPA(i-13:0/0:0); catalyst: Glycerol-3-phosphate acyltransferase (GPAM)

Proteins
Glycerol-3-phosphate dehydrogenase [NAD(+)], cytoplasmic (GPD1, P21695); 1-Acyl-sn-glycerol-3-phosphate acyltransferase epsilon (AGPAT5, Q9NUQ2); Phosphatidate cytidylyltransferase 2 (CDS2, O95674); CDP-diacylglycerol--glycerol-3-phosphate 3-phosphatidyltransferase, mitochondrial (PGS1, Q32NB8); Phosphatidylglycerophosphatase and protein-tyrosine phosphatase 1 (PTPMT1, Q8WUK0); Cardiolipin synthase (CRLS1, Q9UJA2); Glycerol-3-phosphate acyltransferase

Genes in the diagram
GPAM

Metabolites
Coenzyme A; Cytidine monophosphate; Cytidine triphosphate; Dihydroxyacetone phosphate; Glycerol 3-phosphate; Hydrogen Ion; Isotridecanoyl-CoA; LysoPA(i-13:0/0:0); NAD; NADH; PG(16:0/16:0); Phosphate; Pyrophosphate; Tetradecanoyl-CoA ; Water

References
PMID 16678169, PMID 21173190, PMID 22409430, PMID 16460752, PMID 24549054, PMID 7772607, PMID 14702039, PMID 17974005